Central Metabolism in an organism or community that the file does not name
Subsystem of SRR9222002.asm1 (Gibbons-Lab/2021_microbiome_course_data), a genome-scale metabolic model of an organism or community that the file does not name. It holds 7 reactions and 10 genes.
The model file names no subsystems; reactions are grouped by the subsystem or pathway that their identifiers have in BiGG, VMH, KEGG or MetaCyc, so a group may be only a fragment of its pathway.

- FAD + Glycerol 3-phosphate <=> Dihydroxyacetone phosphate + FADH2 in the cytosol. Glycerol-3-phosphate dehydrogenase (FAD) (EC 1.1.5.3, 1.1.99.5), encoded by k141_26_22.
- Butanoyl-CoA <=> Isobutyryl-CoA in the cytosol. Isobutyryl-CoA mutase (EC 5.4.99.13), encoded by k141_97_35.
- Myo-Inositol + NAD+ => 2-Inosose + H+ + NADH in the cytosol. Inositol 2-dehydrogenase (EC 1.1.1.18), encoded by k141_54_11 or k141_68_32.
- Acetoacetate + Succinyl-CoA <=> Acetoacetyl-CoA + Succinate in the cytosol. 3-oxoacid CoA-transferase (Succinyl-CoA: acetoacetate) (EC 2.8.3.5), encoded by k141_98_16.
- 2 H+ [periplasm] + Menaquinone 8 [cytosol] + Succinate [cytosol] => Fumarate [cytosol] + 2 H+ [cytosol] + Menaquinol 8 [cytosol]. Fumarate reductase / succinate dehydrogenase (irreversible) (periplasmic, membrane potential dissipating), encoded by k141_86_76 or (k141_68_41 and k141_68_42 and k141_68_43).
- ATP + Phosphate + Pyruvate => AMP + H+ + Phosphoenolpyruvate + Diphosphate in the cytosol. Pyruvate,phosphate dikinase. (EC 2.7.9.1), encoded by k141_69_34.
- Vinylacetyl-CoA <=> Crotonoyl-CoA in the cytosol. Vinylacetyl-CoA Delta-isomerase (EC 5.3.3.3), no gene assigned.

Genes: k141_86_76, k141_68_41, k141_68_42, k141_68_43, k141_26_22, k141_97_35, k141_54_11, k141_68_32, k141_98_16, k141_69_34